One subsystem of AGORA2 Enterococcus faecium HF50104, a genome-scale metabolic model of Enterococcus faecium HF50104, version 2.01: 4 reactions and 4 genes.

1. Acetoacetyl Coenzyme A:Acetate Coa-Transferase, EC 6.2.1.16
   Acetoacetate + ATP + CoA -> Acetoacetyl-CoA + AMP + Diphosphate  (cytosol)
   Genes: unknown gene and SQW_RS15485

2. 2-Oxobutanoate formate lyase, EC 2.3.1.54
   2-Oxobutanoate + CoA -> Formate + Propanoyl-CoA  (cytosol)
   Genes: SQW_RS16690

3. Phosphate acetyltransferase, EC 2.3.1.8
   phosphate + Propanoyl-CoA -> CoA + Propanoyl phosphate  (cytosol)
   Genes: SQW_RS07685

4. Propionate kinase, EC 2.7.2.1
   ADP + Propanoyl phosphate <-> ATP + Propionate  (cytosol)
   Genes: SQW_RS10110

Subsystem: Propanoate metabolism